A KEGG organism pathway
Organism: Pseudomonas fluorescens Pf0-1 (Prokaryotes > Bacteria > other Gammaproteobacteria > Pseudomonas)
Genes are placed on KEGG's reference pathway by orthology. The organism may not use every step.

Reaction sequence 1 (genes listed for only part of it):
1) D-Glucose 1-phosphate => ADP-glucose. Reaction R00948. No gene is listed for this step.
2) ADP-glucose => Amylose. ADP-glucose + Amylose <=> ADP + Amylose (R02421, EC 2.4.1.21). Catalysed by starch synthase: Pfl01_2549.
3) Amylose <=> Starch (R02110, EC 2.4.1.18). Catalysed by 1,4-alpha-glucan branching enzyme: Pfl01_2536.
4) Starch => Maltodextrin. Starch + n H2O <=> (n+1) Maltodextrin (R11261, EC 3.2.1.68). Catalysed by isoamylase: Pfl01_2544.
5) Maltodextrin <=> 1-alpha-D-[(1->4)-alpha-D-Glucosyl](n-1)-alpha-D-glucopyranoside (R01824, EC 5.4.99.15). Catalysed by (1->4)-alpha-D-glucan 1-alpha-D-glucosylmutase: Pfl01_2546.
6) 1-alpha-D-[(1->4)-alpha-D-Glucosyl](n-1)-alpha-D-glucopyranoside => alpha,alpha-Trehalose. 1-alpha-D-[(1->4)-alpha-D-Glucosyl](n-1)-alpha-D-glucopyranoside + H2O <=> alpha,alpha-Trehalose + Maltodextrin (R11256, EC 3.2.1.141). Catalysed by maltooligosyltrehalose trehalohydrolase: Pfl01_2548.

Reaction sequence 2:
1) Starch => D-Glucose 1-phosphate. Starch + Orthophosphate <=> Amylose + D-Glucose 1-phosphate (R02111, EC 2.4.1.1). Catalysed by glycogen phosphorylase: Pfl01_0349; 4-alpha-glucanotransferase: malQ (Pfl01_2547).
2) D-Glucose 1-phosphate <=> D-Glucose 6-phosphate (R08639, EC 5.4.2.2). Catalysed by phosphoglucomutase: Pfl01_2670; phosphomannomutase / phosphoglucomutase: pgm (Pfl01_5542).

Further reactions:
  D-Glucose 1-phosphate => UDP-glucose. UTP + D-Glucose 1-phosphate <=> Diphosphate + UDP-glucose (R00289, EC 2.7.7.9). Catalysed by UTP--glucose-1-phosphate uridylyltransferase: Pfl01_2929, gtaB (Pfl01_3835).
  D-Glucose 1-phosphate => CDP-glucose. CTP + D-Glucose 1-phosphate <=> Diphosphate + CDP-glucose (R00956, EC 2.7.7.33). Catalysed by glucose-1-phosphate cytidylyltransferase: rfbF (Pfl01_1510).
  D-Glucose => D-Glucose 6-phosphate. ATP + D-Glucose <=> ADP + D-Glucose 6-phosphate (R00299, EC 2.7.1.2). Catalysed by glucokinase: glk (Pfl01_4374).
  D-Glucose 6-phosphate <=> D-Fructose 6-phosphate (R00771, EC 5.3.1.9). Catalysed by glucose-6-phosphate isomerase: pgi (Pfl01_4813).
  alpha-Maltose 1-phosphate => Amylose. alpha-Maltose 1-phosphate + Amylose(n) <=> Orthophosphate + Amylose(n+2) (R09994, EC 2.4.99.16). Catalysed by starch synthase (maltosyl-transferring): pep1B (Pfl01_2534).
  Cellobiose => D-Glucose. Cellobiose + H2O <=> 2 D-Glucose (R00306, EC 3.2.1.21). Catalysed by beta-glucosidase: Pfl01_1297.
  Cellodextrin => Cellobiose + D-Glucose. Cellodextrin + (n-2) H2O <=> (n-2) D-Glucose + Cellobiose (R02887, EC 3.2.1.21). Catalysed by beta-glucosidase: Pfl01_1297.
  Starch <=> Dextrin + Maltose (R02112, EC 3.2.1.1). Catalysed by maltose alpha-D-glucosyltransferase / alpha-amylase: Pfl01_2535.
  Maltose <=> alpha,alpha-Trehalose (R01557, EC 5.4.99.16). Catalysed by maltose alpha-D-glucosyltransferase / alpha-amylase: Pfl01_2535.
  Maltose => D-Glucose + Amylose. Amylose + n D-Glucose <=> n Maltose (R05196, EC 2.4.1.25). Catalysed by 4-alpha-glucanotransferase: malQ.
  Maltodextrin => Maltose. Maltodextrin + H2O <=> Maltose (R11262, EC 3.2.1.1). Catalysed by maltose alpha-D-glucosyltransferase / alpha-amylase: Pfl01_2535.
  D-Fructose => D-Fructose 6-phosphate. ATP + D-Fructose <=> ADP + D-Fructose 6-phosphate (R00760, EC 2.7.1.4). Catalysed by fructokinase: frk (Pfl01_2634).
  beta-D-Glucoside => D-Glucose. beta-D-Glucoside + H2O <=> D-Glucose + ROH (R03527, EC 3.2.1.21). Catalysed by beta-glucosidase: Pfl01_1297.

Name of this pathway: Starch and sucrose metabolism - Pseudomonas fluorescens Pf0-1
KEGG pathway pfo00500
Class: Metabolism > Carbohydrate metabolism
